Pentose phosphate pathway in Saccharomyces cerevisiae S288C
Subsystem of Model Exported from COBRA Toolbox (hongzhonglu/yeast_GEM_multi_omics_analysis), a genome-scale metabolic model of Saccharomyces cerevisiae S288C. It holds 13 reactions and 19 genes.

1. phosphoglucomutase
   D-glucose 6-phosphate <-> D-glucose 1-phosphate  (cytoplasm)
   Genes: PGM2 [YMR105C] or PGM1 [YKL127W]

2. phosphopentomutase
   alpha-D-ribose 1-phosphate(2-) <-> ribose-5-phosphate  (cytoplasm)
   Genes: PGM1 [YKL127W] or PGM2 [YMR105C] or PRM15 [YMR278W]

3. phosphoribosylpyrophosphate synthetase
   ATP + ribose-5-phosphate -> AMP + H+ + PRPP  (cytoplasm)
   Genes: (PRS1 [YKL181W] and PRS2 [YER099C]) or (PRS1 [YKL181W] and PRS3 [YHL011C]) or (PRS1 [YKL181W] and PRS4 [YBL068W]) or (PRS2 [YER099C] and PRS5 [YOL061W]) or (PRS4 [YBL068W] and PRS5 [YOL061W])

4. ribose-5-phosphate isomerase
   D-ribulose 5-phosphate <-> ribose-5-phosphate  (cytoplasm)
   Genes: RKI1 [YOR095C]

5. transketolase 1
   D-xylulose 5-phosphate + ribose-5-phosphate <-> glyceraldehyde 3-phosphate + sedoheptulose 7-phosphate  (cytoplasm)
   Genes: TKL2 [YBR117C] or TKL1 [YPR074C]

6. transaldolase
   glyceraldehyde 3-phosphate + sedoheptulose 7-phosphate <-> D-erythrose 4-phosphate + D-fructose 6-phosphate  (cytoplasm)
   Genes: NQM1 [YGR043C] or TAL1 [YLR354C]

7. transketolase 2
   D-erythrose 4-phosphate + D-xylulose 5-phosphate <-> D-fructose 6-phosphate + glyceraldehyde 3-phosphate  (cytoplasm)
   Genes: TKL2 [YBR117C] or TKL1 [YPR074C]

8. D-Gluconate:NADP+ 5-oxidoreductase
   H+ + NADPH + 5-dehydro-D-gluconate -> NADP(+) + D-gluconate  (cytoplasm)

9. glucose 6-phosphate dehydrogenase
   D-glucose 6-phosphate + NADP(+) -> 6-O-phosphono-D-glucono-1,5-lactone + H+ + NADPH  (cytoplasm)
   Genes: ZWF1 [YNL241C]

10. 6-phosphogluconolactonase
   6-O-phosphono-D-glucono-1,5-lactone + H2O -> 6-phospho-D-gluconate + H+  (cytoplasm)
   Genes: SOL4 [YGR248W] or SOL3 [YHR163W]

11. phosphogluconate dehydrogenase
   6-phospho-D-gluconate + NADP(+) -> CO2 + D-ribulose 5-phosphate + NADPH  (cytoplasm)
   Genes: GND2 [YGR256W] or GND1 [YHR183W]

12. ribulose 5-phosphate 3-epimerase
   D-ribulose 5-phosphate <-> D-xylulose 5-phosphate  (cytoplasm)
   Genes: RPE1 [YJL121C]

13. 6-phosphogluconate phosphatase
   6-phospho-D-gluconate + H2O -> phosphate + D-gluconate  (cytoplasm)
   Note: metabolites observed in metabolomics data (PR #156) | model.S(610,3928) curated (PR #222)

Genes: SOL4, SOL3, ZWF1, PGM2, PGM1, GND2, GND1, PRM15, PRS1, PRS2, PRS3, PRS4, PRS5, RKI1, RPE1, NQM1, TAL1, TKL2, TKL1